Nucleotide Metabolism in an organism or community that the file does not name
Subsystem of SRR9221926.asm1 (Gibbons-Lab/2021_microbiome_course_data), a genome-scale metabolic model of an organism or community that the file does not name. It holds 23 reactions and 15 genes.
The model file names no subsystems; reactions are grouped by the subsystem or pathway that their identifiers have in BiGG, VMH, KEGG or MetaCyc, so a group may be only a fragment of its pathway.

reaction | equation | compartment | EC | gene rule | PMID
Adenylate kinase (Inorganic triphosphate) | AMP + Inorganic triphosphate <=> ADP + Diphosphate | cytosol | 2.7.4.3 | k141_665_20 | -
Adenylate kinase (Inorganic triphosphate) | AMP + Inorganic triphosphate <=> ADP + Diphosphate | cytosol | - | k141_665_20 | -
ADPribose diphosphatase | ADPribose + H2O => AMP + Alpha-D-Ribose 5-phosphate + 2 H+ | cytosol | - | k141_623_163 | -
NCAIR synthetase and NCAIR mutase | 5-amino-1-(5-phospho-D-ribosyl)imidazole + ATP + Bicarbonate => 5-amino-1-(5-phospho-D-ribosyl)imidazole-4-carboxylate + ADP + H+ + Phosphate | cytosol | - | k141_782_301 | -
ATP pyridoxal 5'-phosphotransferase | ATP + Pyridoxamine => ADP + Pyridoxamine 5'-phosphate + H+ | cytosol | - | k141_782_249 | -
Carbamate kinase | ATP + CO2 + Ammonium => ADP + Carbamoyl phosphate + 2 H+ | cytosol | - | k141_623_669 | -
Aspartate carbamoyltransferase | L-Aspartate + Carbamoyl phosphate => N-Carbamoyl-L-aspartate + H+ + Phosphate | cytosol | - | k141_625_37 | -
CTP synthase  NH3 | ATP + Ammonium + UTP => ADP + CTP + 2 H+ + Phosphate | cytosol | 6.3.4.2 | k141_2350_113 | -
Dihydoorotic acid dehydrogenase NAD | (S)-Dihydroorotate + NAD+ => H+ + NADH + Orotate | cytosol | - | k141_625_32 | -
Deoxyribokinase | ATP + Deoxyribose => 2-Deoxy-D-ribose 5-phosphate + ADP + H+ | cytosol | - | k141_782_62 | -
Deoxyuridine phosphorylase | Deoxyuridine + Phosphate <=> 2-Deoxy-D-ribose 1-phosphate + Uracil | cytosol | - | k141_782_341 | -
Glutamyl-tRNA synthetase | ATP + L-Glutamate + TRNA (Glu) => AMP + L-Glutamyl-tRNA(Glu) + Diphosphate | cytosol | - | k141_623_398 | -
5-Methylcytosine aminohydrolase | 5-Methylcytosine + H2O + H+ => Ammonium + Thymine | cytosol | 3.5.4.1 | k141_2393_1 or k141_782_350 | -
Nucleoside triphosphate pyrophosphorylase (ditp) | DITP(4-) + H2O => DIMP C10H12N4O7P + Diphosphate + H+ | cytosol | - | k141_782_369 | -
Nucleoside triphosphate pyrophosphorylase (xtp) | H2O + XTP => Diphosphate + Xanthosine 5'-phosphate + H+ | cytosol | - | k141_782_369 | -
Nucleoside triphosphate pyrophosphorylase (dgtp) | DGTP + H2O => DGMP + Diphosphate + H+ | cytosol | - | k141_782_369 | -
Nucleoside triphosphate pyrophosphorylase (gtp) | GTP + H2O => GMP + Diphosphate + H+ | cytosol | - | k141_782_369 | -
Nucleoside triphosphate pyrophosphorylase (utp) | H2O + UTP => Diphosphate + UMP + H+ | cytosol | - | k141_782_369 | -
Nucleoside triphosphate pyrophosphorylase (itp) | H2O + ITP => IMP + Diphosphate + H+ | cytosol | - | k141_782_369 | -
Pyrimidine-nucleoside phosphorylase (cytosine) | Cytidine + Phosphate <=> Cytosine + Alpha-D-Ribose 1-phosphate | cytosol | - | k141_782_341 | -
Pyrimidine-nucleoside phosphorylase (uracil) | Phosphate + Uridine => Alpha-D-Ribose 1-phosphate + Uracil | cytosol | - | k141_782_341 | -
Thymidine kinase (ATP:thymidine) | ATP + Thymidine => ADP + DTMP + H+ | cytosol | - | - | -
ITP cytidine 5'-phosphotransferase | Cytidine + ITP => CMP + IDP + H+ | cytosol | - | k141_623_220 | -